# Cardiolipin Biosynthesis CL(i-12:0/i-12:0/15:0/17:0) (SMP0431015)

Organism: Mus musculus
Category: Metabolite Pathway / Metabolic

## Reactions among these elements
1. Dihydroxyacetone phosphate + NADH => Glycerol 3-phosphate + NAD; enzyme: Glycerol-3-phosphate dehydrogenase [NAD(+)], cytoplasmic (Gpd1)
2. Isododecanoyl-CoA + Glycerol 3-phosphate => Coenzyme A + LysoPA(i-12:0/0:0); enzyme: Glycerol-3-phosphate acyltransferase
3. LysoPA(i-12:0/0:0) + Isododecanoyl-CoA => PA(i-12:0/i-12:0) + Coenzyme A; enzyme: 1-Acyl-sn-glycerol-3-phosphate acyltransferase epsilon
4. Cytidine triphosphate + PA(i-12:0/i-12:0) => Pyrophosphate + CDP-DG(i-12:0/i-12:0); enzyme: Phosphatidate cytidylyltransferase 2
5. CDP-DG(i-12:0/i-12:0) + Glycerol 3-phosphate => PGP(i-12:0/i-12:0) + Cytidine monophosphate; enzyme: CDP-diacylglycerol--glycerol-3-phosphate 3-phosphatidyltransferase, mitochondrial

## Proteins
Glycerol-3-phosphate dehydrogenase [NAD(+)], cytoplasmic (Gpd1, P13707); Glycerol-3-phosphate dehydrogenase [NAD(+)], cytoplasmic (Gpd1, Q5DTS5); 1-Acyl-sn-glycerol-3-phosphate acyltransferase epsilon (Agpat5, Q9D1E8); 1-acyl-sn-glycerol-3-phosphate acyltransferase epsilon (Agpat5, Q8CGN6); Phosphatidate cytidylyltransferase 2 (Cds2, Q99L43); Phosphatidate cytidylyltransferase 2 (Cds2, Q6NSU1); CDP-diacylglycerol--glycerol-3-phosphate 3-phosphatidyltransferase, mitochondrial (Pgs1, Q8BHF7); CDP-diacylglycerol--glycerol-3-phosphate 3-phosphatidyltransferase, mitochondrial (Pgs1, Q8R4R7); Phosphatidylglycerophosphatase and protein-tyrosine phosphatase 1 (Ptpmt1, Q66GT5); Phosphatidylglycerophosphatase and protein-tyrosine phosphatase 1 (Ptpmt1, Q9D622); Glycerol-3-phosphate acyltransferase; Cardiolipin synthase

## Genes in the diagram
Gpam, Crls1

## Metabolites
CDP-DG(i-12:0/i-12:0); Coenzyme A; Cytidine monophosphate; Cytidine triphosphate; Dihydroxyacetone phosphate; Glycerol 3-phosphate; Hydrogen Ion; Isododecanoyl-CoA; LysoPA(i-12:0/0:0); NAD; NADH; PA(i-12:0/i-12:0); PG(16:0/16:0); PGP(i-12:0/i-12:0); Phosphate; Pyrophosphate; Water

## Summary
Cardiolipin (CL) is an important component of the inner mitochondrial membrane where it constitutes about 20% of the total lipid composition. It is essential for the optimal function of numerous enzymes that are involved in mitochondrial energy metabolism (Wikipedia). Cardiolipin biosynthesis occurs mainly in the mitochondria, but there also exists an alternative synthesis route for CDP-diacylglycerol that takes place in the endoplasmic reticulum. This second route may supplement this pathway. All membrane-localized enzymes are coloured dark green in the image. First, dihydroxyacetone phosphate (or glycerone phosphate) from glycolysis is used by the cytosolic enzyme glycerol-3-phosphate dehydrogenase [NAD(+)] to synthesize sn-glycerol 3-phosphate. Second, the mitochondrial outer membrane enzyme glycerol-3-phosphate acyltransferase esterifies an acyl-group to the sn-1 position of sn-glycerol 3-phosphate to form 1-acyl-sn-glycerol 3-phosphate (lysophosphatidic acid or LPA). Third, the enzyme 1-acyl-sn-glycerol-3-phosphate acyltransferase converts LPA into phosphatidic acid (PA or 1,2-diacyl-sn-glycerol 3-phosphate) by esterifying an acyl-group to the sn-2 position of the glycerol backbone. PA is then transferred to the inner mitochondrial membrane to continue cardiolipin synthesis. Fourth, magnesium-dependent phosphatidate cytidylyltransferase catalyzes the conversion of PA into CDP-diacylglycerol. Fifth, CDP-diacylglycerol--glycerol-3-phosphate 3-phosphatidyltransferase synthesizes phosphatidylglycerophosphate (PGP). Sixth, phosphatidylglycerophosphatase and protein-tyrosine phosphatase dephosphorylates PGP to form phosphatidylglycerol (PG). Last, cardiolipin synthase catalyzes the synthesis of cardiolipin by transferring a phosphatidyl group from a second CDP-diacylglycerol to PG. It requires a divalent metal cation cofactor.

## References
PMID 3027100, PMID 3755721, PMID 3015943, PMID 1721057, PMID 16682971, PMID 16141072